# Biosynthesis of secondary metabolites - Yersinia enterocolitica subsp. enterocolitica 8081 (serotype 0:8) (part 2 of 3)
KEGG pathway yen01110
Organism: Yersinia enterocolitica subsp. enterocolitica 8081 (serotype 0:8) (Prokaryotes > Bacteria > Enterobacteria > Yersinia)
Genes are placed on KEGG's reference pathway by orthology. The organism may not use every step.

Leucine biosynthesis, 2-oxoisovalerate => 2-oxoisocaproate (module M00432, complete in this genome)
3) (2R,3S)-3-Isopropylmalate => 4-Methyl-2-oxopentanoate. (2R,3S)-3-Isopropylmalate + NAD+ <=> (2S)-2-Isopropyl-3-oxosuccinate + NADH + H+ (R04426, EC 1.1.1.85). Catalysed by 3-isopropylmalate dehydrogenase: leuB (YE0653). Then: 4-Methyl-2-oxopentanoate + CO2 <=> (2S)-2-Isopropyl-3-oxosuccinate (R01652). Non-enzymatic.

Phenylalanine biosynthesis, chorismate => phenylpyruvate => phenylalanine (module M00024, complete in this genome)
1) Chorismate <=> Prephenate (R01715, EC 5.4.99.5). Catalysed by chorismate mutase / prephenate dehydratase: pheA (YE0852); chorismate mutase / prephenate dehydrogenase: tyrA (YE0851).
2) Prephenate <=> Phenylpyruvate. Prephenate <=> Phenylpyruvate + H2O + CO2 (R01373, EC 4.2.1.51). Catalysed by chorismate mutase / prephenate dehydratase: pheA.
3) Phenylpyruvate <=> L-Phenylalanine. L-Phenylalanine + 2-Oxoglutarate <=> Phenylpyruvate + L-Glutamate (R00694, EC 2.6.1.1, 2.6.1.57, 2.6.1.9). Catalysed by aspartate aminotransferase: aspC (YE1561); histidinol-phosphate aminotransferase: hisC; aromatic-amino-acid transaminase: tyrB (YE3847).

Cysteine biosynthesis, serine => cysteine (module M00021, complete in this genome)
1) L-Serine <=> O-Acetyl-L-serine. L-Serine + Acetyl-CoA <=> O-Acetyl-L-serine + CoA (R00586, EC 2.3.1.30). Catalysed by serine O-acetyltransferase: cysE (YE0082).
2) O-Acetyl-L-serine + Hydrogen sulfide <=> L-Cysteine. O-Acetyl-L-serine + Hydrogen sulfide <=> L-Cysteine + Acetate (R00897, EC 2.5.1.47). Catalysed by cysteine synthase: cysK (YE1208), YE3124.

C5 isoprenoid biosynthesis, non-mevalonate pathway (module M00096, partly present)
1) D-Glyceraldehyde 3-phosphate + Pyruvate <=> 1-Deoxy-D-xylulose 5-phosphate. Pyruvate + D-Glyceraldehyde 3-phosphate <=> 1-Deoxy-D-xylulose 5-phosphate + CO2 (R05636, EC 2.2.1.7). Catalysed by 1-deoxy-D-xylulose-5-phosphate synthase: dxs (YE3155).
2) 1-Deoxy-D-xylulose 5-phosphate <=> 2-C-Methyl-D-erythritol 4-phosphate. 2-C-Methyl-D-erythritol 4-phosphate + NADP+ <=> 1-Deoxy-D-xylulose 5-phosphate + NADPH + H+ (R05688, EC 1.1.1.267). Catalysed by 1-deoxy-D-xylulose-5-phosphate reductoisomerase: dxr (YE3280).
3) 2-C-Methyl-D-erythritol 4-phosphate <=> 4-(Cytidine 5'-diphospho)-2-C-methyl-D-erythritol. 2-C-Methyl-D-erythritol 4-phosphate + CTP <=> 4-(Cytidine 5'-diphospho)-2-C-methyl-D-erythritol + Diphosphate (R05633, EC 2.7.7.60). Catalysed by 2-C-methyl-D-erythritol 4-phosphate cytidylyltransferase: ispD (YE0769).
4) 4-(Cytidine 5'-diphospho)-2-C-methyl-D-erythritol <=> 2-Phospho-4-(cytidine 5'-diphospho)-2-C-methyl-D-erythritol. 4-(Cytidine 5'-diphospho)-2-C-methyl-D-erythritol + ATP <=> 2-Phospho-4-(cytidine 5'-diphospho)-2-C-methyl-D-erythritol + ADP (R05634, EC 2.7.1.148). Catalysed by 4-diphosphocytidyl-2-C-methyl-D-erythritol kinase: ipk (YE2434).
5) 2-Phospho-4-(cytidine 5'-diphospho)-2-C-methyl-D-erythritol <=> 2-C-Methyl-D-erythritol 2,4-cyclodiphosphate. 2-Phospho-4-(cytidine 5'-diphospho)-2-C-methyl-D-erythritol <=> 2-C-Methyl-D-erythritol 2,4-cyclodiphosphate + CMP (R05637, EC 4.6.1.12). Catalysed by 2-C-methyl-D-erythritol 2,4-cyclodiphosphate synthase: ispF (YE0770).
6) 2-C-Methyl-D-erythritol 2,4-cyclodiphosphate <=> 1-Hydroxy-2-methyl-2-butenyl 4-diphosphate. 2-C-Methyl-D-erythritol 2,4-cyclodiphosphate + 2 Reduced ferredoxin <=> 1-Hydroxy-2-methyl-2-butenyl 4-diphosphate + H2O + 2 Oxidized ferredoxin (R08689, EC 1.17.7.1). Catalysed by (E)-4-hydroxy-3-methylbut-2-enyl-diphosphate synthase: aarC (YE1073). Alternatively: 1-Hydroxy-2-methyl-2-butenyl 4-diphosphate + H2O + Oxidized flavodoxin <=> 2-C-Methyl-D-erythritol 2,4-cyclodiphosphate + Reduced flavodoxin (R10859, EC 1.17.7.3). Catalysed by (E)-4-hydroxy-3-methylbut-2-enyl-diphosphate synthase: aarC.
7) 1-Hydroxy-2-methyl-2-butenyl 4-diphosphate <=> Isopentenyl diphosphate. 1-Hydroxy-2-methyl-2-butenyl 4-diphosphate + 2 Reduced ferredoxin + 2 H+ <=> Isopentenyl diphosphate + 2 Oxidized ferredoxin + H2O (R05884, EC 1.17.7.4). Catalysed by 4-hydroxy-3-methylbut-2-en-1-yl diphosphate reductase: lytB (YE0619).
8) Isopentenyl diphosphate <=> Dimethylallyl diphosphate. Reaction R01123. No gene is listed for this step.

Lysine biosynthesis, DAP aminotransferase pathway, aspartate => lysine (module M00527, partly present)
1) L-Aspartate <=> 4-Phospho-L-aspartate. Reaction R00480 (lysC, thrA, metL), as in step 1 of module M00018.
2) 4-Phospho-L-aspartate <=> L-Aspartate 4-semialdehyde. Reaction R02291 (asd), as in step 2 of module M00018.
3) L-Aspartate 4-semialdehyde <=> (2S,4S)-4-Hydroxy-2,3,4,5-tetrahydrodipicolinate. L-Aspartate 4-semialdehyde + Pyruvate <=> (2S,4S)-4-Hydroxy-2,3,4,5-tetrahydrodipicolinate + H2O (R10147, EC 4.3.3.7). Catalysed by 4-hydroxy-tetrahydrodipicolinate synthase: dapA (YE1137).
4) (2S,4S)-4-Hydroxy-2,3,4,5-tetrahydrodipicolinate <=> 2,3,4,5-Tetrahydrodipicolinate. 2,3,4,5-Tetrahydrodipicolinate + NAD+ + H2O <=> (2S,4S)-4-Hydroxy-2,3,4,5-tetrahydrodipicolinate + NADH + H+ (R04198, EC 1.17.1.8). Catalysed by 4-hydroxy-tetrahydrodipicolinate reductase: dapB (YE0620). Alternatively: 2,3,4,5-Tetrahydrodipicolinate + NADP+ + H2O <=> (2S,4S)-4-Hydroxy-2,3,4,5-tetrahydrodipicolinate + NADPH + H+ (R04199, EC 1.17.1.8). Catalysed by 4-hydroxy-tetrahydrodipicolinate reductase: dapB.
5) 2,3,4,5-Tetrahydrodipicolinate <=> LL-2,6-Diaminoheptanedioate. Reaction R07613. No gene is listed for this step.
6) LL-2,6-Diaminoheptanedioate <=> meso-2,6-Diaminoheptanedioate (R02735, EC 5.1.1.7). Catalysed by diaminopimelate epimerase: dapF (YE0192).
7) meso-2,6-Diaminoheptanedioate <=> L-Lysine. meso-2,6-Diaminoheptanedioate <=> L-Lysine + CO2 (R00451, EC 4.1.1.20). Catalysed by diaminopimelate decarboxylase: lysA (YE3332).

Ornithine-ammonia cycle (module M00978, partly present)
1) Ammonia <=> L-Glutamine. ATP + L-Glutamate + Ammonia <=> ADP + Orthophosphate + L-Glutamine (R00253, EC 6.3.1.2). Catalysed by glutamine synthetase: glnA (YE0027).
2) L-Glutamine <=> Carbamoyl phosphate. 2 ATP + L-Glutamine + HCO3- + H2O <=> 2 ADP + Orthophosphate + L-Glutamate + Carbamoyl phosphate (R00575, EC 6.3.5.5). Catalysed by carbamoyl-phosphate synthase large subunit: carB (YE0622); carbamoyl-phosphate synthase small subunit: carA (YE0621).
3) Carbamoyl phosphate <=> L-Citrulline. Carbamoyl phosphate + L-Ornithine <=> Orthophosphate + L-Citrulline (R01398, EC 2.1.3.3). Catalysed by ornithine carbamoyltransferase: argI (YE0494).
4) L-Citrulline <=> N-(L-Arginino)succinate. ATP + L-Citrulline + L-Aspartate <=> AMP + Diphosphate + N-(L-Arginino)succinate (R01954, EC 6.3.4.5). Catalysed by argininosuccinate synthase: argG (YE2680).
5) N-(L-Arginino)succinate <=> L-Arginine. N-(L-Arginino)succinate <=> Fumarate + L-Arginine (R01086, EC 4.3.2.1). Catalysed by argininosuccinate lyase: argH (YE0121).
6) L-Arginine <=> CO2 + Ammonia. Reaction R13308. No gene is listed for this step.

Trehalose biosynthesis, D-glucose-1P => trehalose (module M00565, partly present)
1) D-Glucose 1-phosphate <=> ADP-glucose. ATP + D-Glucose 1-phosphate <=> Diphosphate + ADP-glucose (R00948, EC 2.7.7.27). Catalysed by glucose-1-phosphate adenylyltransferase: glgC2 (YE2601), glgC (YE4011).
2) ADP-glucose <=> Amylose. ADP-glucose + Amylose <=> ADP + Amylose (R02421, EC 2.4.1.21). Catalysed by starch synthase: glgA (YE4010).
3) Amylose <=> Starch (R02110, EC 2.4.1.18). Catalysed by 1,4-alpha-glucan branching enzyme: glgB (YE4013).
4) Starch <=> Maltodextrin. Reaction R11261. No gene is listed for this step.
5) Maltodextrin <=> 1-alpha-D-[(1->4)-alpha-D-Glucosyl](n-1)-alpha-D-glucopyranoside. Reaction R01824. No gene is listed for this step.
6) 1-alpha-D-[(1->4)-alpha-D-Glucosyl](n-1)-alpha-D-glucopyranoside <=> alpha,alpha-Trehalose. Reaction R11256. No gene is listed for this step.

dTDP-L-Rha biosynthesis, Glc-1P => dTDP-L-Rha (module M00793, partly present)
1) D-Glucose 1-phosphate <=> dTDP-glucose. dTTP + D-Glucose 1-phosphate <=> Diphosphate + dTDP-glucose (R02328, EC 2.7.7.24). Catalysed by glucose-1-phosphate thymidylyltransferase: rffH (YE0174).
2) dTDP-glucose <=> dTDP-4-oxo-6-deoxy-D-glucose. dTDP-glucose <=> dTDP-4-oxo-6-deoxy-D-glucose + H2O (R06513, EC 4.2.1.46). Catalysed by dTDP-glucose 4,6-dehydratase: rffG (YE0173).
3) dTDP-4-oxo-6-deoxy-D-glucose <=> dTDP-4-dehydro-beta-L-rhamnose (R06514, EC 5.1.3.13). Catalysed by dTDP-4-dehydrorhamnose 3,5-epimerase: wbcA (YE3085).
4) dTDP-4-dehydro-beta-L-rhamnose <=> dTDP-L-rhamnose. Reaction R02777. No gene is listed for this step.

C10-C20 isoprenoid biosynthesis, bacteria (module M00364, partly present)
1) Dimethylallyl diphosphate + Isopentenyl diphosphate <=> Geranyl diphosphate. Dimethylallyl diphosphate + Isopentenyl diphosphate <=> Diphosphate + Geranyl diphosphate (R01658, EC 2.5.1.1). Catalysed by farnesyl diphosphate synthase: ispA (YE3154).
2) Geranyl diphosphate + Isopentenyl diphosphate <=> trans,trans-Farnesyl diphosphate. Geranyl diphosphate + Isopentenyl diphosphate <=> Diphosphate + trans,trans-Farnesyl diphosphate (R02003, EC 2.5.1.10). Catalysed by farnesyl diphosphate synthase: ispA.
3) trans,trans-Farnesyl diphosphate + Isopentenyl diphosphate <=> Geranylgeranyl diphosphate. Reaction R02061. No gene is listed for this step.

Further reactions
- 3-Oxo-OPC8-CoA <=> OPC6-CoA. OPC6-CoA + Acetyl-CoA <=> CoA + 3-Oxo-OPC8-CoA (R07891, EC 2.3.1.16). Catalysed by acetyl-CoA acyltransferase: fadA (YE0267), YE1276.
- 3-Oxo-OPC6-CoA <=> OPC4-CoA. OPC4-CoA + Acetyl-CoA <=> CoA + 3-Oxo-OPC6-CoA (R07895, EC 2.3.1.16). Catalysed by acetyl-CoA acyltransferase: fadA, YE1276.
- 3-Oxo-OPC4-CoA <=> (+)-7-Isojasmonic acid CoA. (+)-7-Isojasmonic acid CoA + Acetyl-CoA <=> CoA + 3-Oxo-OPC4-CoA (R07899, EC 2.3.1.16). Catalysed by acetyl-CoA acyltransferase: fadA, YE1276.
- L-Phenylalanine <=> trans-Cinnamate. L-Phenylalanine <=> trans-Cinnamate + Ammonia (R00697, EC 4.3.1.24). Catalysed by phenylalanine ammonia-lyase: YE3021.
- Acetyl-CoA <=> Acetoacetyl-CoA. 2 Acetyl-CoA <=> CoA + Acetoacetyl-CoA (R00238, EC 2.3.1.16). Catalysed by acetyl-CoA acyltransferase: fadA, YE1276.
- trans-Anhydromevalonate 5-phosphate <=> Isopentenyl phosphate. trans-Anhydromevalonate 5-phosphate <=> Isopentenyl phosphate + CO2 (R12895, EC 4.1.1.126). Catalysed by flavin prenyltransferase: ubiX.
- 2-Phosphoglycolate <=> Glycolate. 2-Phosphoglycolate + H2O <=> Glycolate + Orthophosphate (R01334, EC 3.1.3.18). Catalysed by phosphoglycolate phosphatase: gph (YE3970).
- Hydrogen peroxide <=> Oxygen. 2 Hydrogen peroxide <=> Oxygen + 2 H2O (R00009, EC 1.11.1.6). Catalysed by catalase: katA (YE1380).
- Glycine <=> L-Serine. 5,10-Methylenetetrahydrofolate + Glycine + H2O <=> Tetrahydrofolate + L-Serine (R00945, EC 2.1.2.1). Catalysed by glycine hydroxymethyltransferase: glyA (YE1047).
- Hydroxypyruvate <=> D-Glycerate. D-Glycerate + NAD+ <=> Hydroxypyruvate + NADH + H+ (R01388, EC 1.1.1.81). Catalysed by glyoxylate/hydroxypyruvate/2-ketogluconate reductase: YE4159; glyoxylate/hydroxypyruvate reductase: YE2422.
- Hydroxypyruvate <=> D-Glycerate. D-Glycerate + NADP+ <=> Hydroxypyruvate + NADPH + H+ (R01392, EC 1.1.1.79, 1.1.1.81). Catalysed by glyoxylate/hydroxypyruvate/2-ketogluconate reductase: YE4159; glyoxylate/hydroxypyruvate reductase: YE2422.
- Glycine <=> Ammonia. Glycine + Tetrahydrofolate + NAD+ <=> 5,10-Methylenetetrahydrofolate + Ammonia + CO2 + NADH + H+ (R01221, EC 1.4.1.27). Catalysed by glycine cleavage system P protein (glycine dehydrogenase): gcvP (YE3391); dihydrolipoyl dehydrogenase: YE0131, lpdA (YE0702); glycine cleavage system T protein (aminomethyltransferase): gcvT (YE3393); glycine cleavage system H protein: gcsH (YE3392).
- 3,4-Dihydroxy-L-phenylalanine <=> 4,5-seco-Dopa. 3,4-Dihydroxy-L-phenylalanine + Oxygen <=> 4,5-seco-Dopa (R08836, EC 1.13.11.-). Catalysed by 4,5-DOPA dioxygenase extradiol: YE3668.
- D-Fructose 6-phosphate <=> D-Mannose 6-phosphate. D-Mannose 6-phosphate <=> D-Fructose 6-phosphate (R00772, EC 5.3.1.8). Catalysed by mannose-6-phosphate isomerase: manA (YE2015), manA (YE4098).
- D-Mannose 6-phosphate <=> D-Mannose 1-phosphate (R01818, EC 5.4.2.8). Catalysed by phosphomannomutase: manB (YE3072).
- D-Mannose 1-phosphate <=> GDP-mannose. GTP + D-Mannose 1-phosphate <=> Diphosphate + GDP-mannose (R00885, EC 2.7.7.13). Catalysed by mannose-1-phosphate guanylyltransferase: manC (YE3073).
- Anthraniloyl-CoA <=> 2-Methylquinolin-4-ol. Anthraniloyl-CoA + 2 Malonyl-CoA <=> 2-Methylquinolin-4-ol + 3 CO2 + 3 CoA (R12049, EC 2.3.1.-). Catalysed by acyl carrier protein: YE0797, YE0898, YE0899, acpP (YE1636), acpY (YE3533).
- Indoleglycerol phosphate <=> Indole. Indoleglycerol phosphate <=> Indole + D-Glyceraldehyde 3-phosphate (R02340, EC 4.2.1.20). Catalysed by tryptophan synthase alpha chain: trpA; tryptophan synthase beta chain: trpB.
- L-Methionine <=> S-Adenosyl-L-methionine. Orthophosphate + Diphosphate + S-Adenosyl-L-methionine <=> ATP + L-Methionine + H2O (R00177, EC 2.5.1.6). Catalysed by S-adenosylmethionine synthetase: metK (YE3421).
- Prephenate <=> L-Arogenate. Oxaloacetate + L-Arogenate <=> L-Aspartate + Prephenate (R01731, EC 2.6.1.57). Catalysed by aromatic-amino-acid transaminase: tyrB.
- L-Arogenate <=> L-Phenylalanine. L-Arogenate <=> L-Phenylalanine + H2O + CO2 (R00691, EC 4.2.1.51). Catalysed by chorismate mutase / prephenate dehydratase: pheA.
- L-Lysine <=> Cadaverine. L-Lysine <=> Cadaverine + CO2 (R00462, EC 4.1.1.18). Catalysed by lysine decarboxylase: ldcC (YE3267).
- L-Glutamate + L-Cysteine => gamma-L-Glutamyl-L-cysteine. ATP + L-Glutamate + L-Cysteine <=> ADP + Orthophosphate + gamma-L-Glutamyl-L-cysteine (R00894, EC 6.3.2.2). Catalysed by glutamate---cysteine ligase: gshA (YE0838).
- trans,trans-Farnesyl diphosphate <=> di-trans,poly-cis-Undecaprenyl diphosphate. trans,trans-Farnesyl diphosphate + 8 Isopentenyl diphosphate <=> di-trans,poly-cis-Undecaprenyl diphosphate + 8 Diphosphate (R06447, EC 2.5.1.31). Catalysed by undecaprenyl diphosphate synthase: uppS (YE3279).
- trans,trans-Farnesyl diphosphate <=> all-trans-Octaprenyl diphosphate. trans,trans-Farnesyl diphosphate + 5 Isopentenyl diphosphate <=> all-trans-Octaprenyl diphosphate + 5 Diphosphate (R09248, EC 2.5.1.90). Catalysed by octaprenyl-diphosphate synthase: ispB (YE0417).
- Acyl-carrier protein + Malonyl-CoA <=> Malonyl-[acyl-carrier protein]. Malonyl-CoA + Acyl-carrier protein <=> CoA + Malonyl-[acyl-carrier protein] (R01626, EC 2.3.1.39). Catalysed by [acyl-carrier-protein] S-malonyltransferase: fabD (YE1634).
- Acetyl-CoA <=> Malonyl-CoA. ATP + Acetyl-CoA + HCO3- <=> ADP + Orthophosphate + Malonyl-CoA (R00742, EC 6.4.1.2). Catalysed by acetyl-CoA carboxylase, biotin carboxylase subunit: accC (YE3812); acetyl-CoA carboxylase carboxyl transferase subunit alpha: accA (YE3268); acetyl-CoA carboxylase carboxyl transferase subunit beta: accD (YE1311); acetyl-CoA carboxylase biotin carboxyl carrier protein: accB (YE3811).
- Acetate <=> Acetyl-CoA. ATP + Acetate + CoA <=> AMP + Diphosphate + Acetyl-CoA (R00235, EC 6.2.1.1). Catalysed by acetyl-CoA synthetase: acs (YE0309).
- Propanoyl-CoA + Acetyl-CoA <=> 2-Methylacetoacetyl-CoA. Propanoyl-CoA + Acetyl-CoA <=> CoA + 2-Methylacetoacetyl-CoA (R00927, EC 2.3.1.16). Catalysed by acetyl-CoA acyltransferase: fadA, YE1276.
- Malonyl-CoA <=> Dodecanoyl-[acyl-carrier protein]. Malonyl-CoA + Acetyl-CoA <=> Dodecanoyl-[acyl-carrier protein] (R11671). Catalysed by 3-oxoacyl-[acyl-carrier protein] reductase: YE0798, fabG (YE0910), fabG (YE1635), YE2069; [acyl-carrier-protein] S-malonyltransferase: fabD.
- L-Aspartate <=> Oxaloacetate. L-Aspartate + 2-Oxoglutarate <=> Oxaloacetate + L-Glutamate (R00355, EC 2.6.1.1). Catalysed by aspartate aminotransferase: aspC.
- Oxaloacetate <=> Phosphoenolpyruvate. ATP + Oxaloacetate <=> ADP + Phosphoenolpyruvate + CO2 (R00341, EC 4.1.1.49). Catalysed by phosphoenolpyruvate carboxykinase (ATP): pckA (YE3986).
- Phosphoenolpyruvate + Glycerone <=> Pyruvate + Glycerone phosphate (R01012, EC 2.7.1.121). Catalysed by phosphoenolpyruvate---glycerone phosphotransferase subunit DhaK: dhaK (YE0540).
- Pyruvate <=> Phosphoenolpyruvate. ATP + Pyruvate + H2O <=> AMP + Phosphoenolpyruvate + Orthophosphate (R00199, EC 2.7.9.2). Catalysed by pyruvate, water dikinase: ppsA (YE2176).
- Pyruvate <=> Phosphoenolpyruvate. ATP + Pyruvate <=> ADP + Phosphoenolpyruvate (R00200, EC 2.7.1.40). Catalysed by pyruvate kinase: pykF (YE2164), pykA (YE2385).
- Pyruvate <=> Acetyl-CoA. Pyruvate + CoA + NAD+ <=> Acetyl-CoA + CO2 + NADH + H+ (R00209, EC 1.2.1.104). Catalysed by pyruvate dehydrogenase E1 component: aceE (YE0699); dihydrolipoyl dehydrogenase: YE0131, lpdA; pyruvate dehydrogenase E2 component (dihydrolipoyllysine-residue acetyltransferase): aceF (YE0701).
- Pyruvate <=> Acetyl-CoA. 2 Reduced ferredoxin + Acetyl-CoA + CO2 + 2 H+ <=> 2 Oxidized ferredoxin + Pyruvate + CoA (R01196, EC 1.2.7.1). Catalysed by pyruvate-ferredoxin/flavodoxin oxidoreductase: nifJ (YE2102).
- 4-Coumarate <=> 4-Hydroxystyrene. 4-Coumarate <=> 4-Hydroxystyrene + CO2 (R02952, EC 4.1.1.102). Catalysed by flavin prenyltransferase: ubiX.
- L-Tyrosine <=> 3-(4-Hydroxyphenyl)pyruvate. L-Tyrosine + 2-Oxoglutarate <=> 3-(4-Hydroxyphenyl)pyruvate + L-Glutamate (R00734, EC 2.6.1.1, 2.6.1.57, 2.6.1.9). Catalysed by aspartate aminotransferase: aspC; histidinol-phosphate aminotransferase: hisC; aromatic-amino-acid transaminase: tyrB.
- Dimethylallyl diphosphate <=> tRNA containing 6-isopentenyladenosine. Dimethylallyl diphosphate + tRNA adenine <=> Diphosphate + tRNA containing 6-isopentenyladenosine (R01122, EC 2.5.1.75). Catalysed by tRNA dimethylallyltransferase: miaA (YE0376).
- Dimethylallyl diphosphate <=> 1-Hydroxy-2-methyl-2-butenyl 4-diphosphate. Dimethylallyl diphosphate + 2 Oxidized ferredoxin + H2O <=> 1-Hydroxy-2-methyl-2-butenyl 4-diphosphate + 2 Reduced ferredoxin + 2 H+ (R08210, EC 1.17.7.4). Catalysed by 4-hydroxy-3-methylbut-2-en-1-yl diphosphate reductase: lytB.
- Menaquinone <=> Menaquinol. Menaquinone + H+ + NADH <=> Menaquinol + NAD+ (R02964, EC 1.6.5.2). Catalysed by NAD(P)H dehydrogenase (quinone): wrbA (YE1941); NAD(P)H dehydrogenase (quinone): YE1738.
- 2,3-Dihydroxybenzoate <=> Enterochelin. 6 ATP + 3 2,3-Dihydroxybenzoate + 3 L-Serine <=> Enterochelin + 6 AMP + 6 Diphosphate (R07644, EC 6.3.2.14). Catalysed by enterobactin synthetase component D / holo-[acyl-carrier protein] synthase: YE2642.
- Isochorismate <=> Salicylate. Isochorismate <=> Salicylate + Pyruvate (R06602, EC 4.2.99.21). Catalysed by salicylate synthetase: ybtS (YE2612).
- Phylloquinol <=> Phylloquinone. Phylloquinone + NADH + H+ <=> Phylloquinol + NAD+ (R03816, EC 1.6.5.2). Catalysed by NAD(P)H dehydrogenase (quinone): wrbA; NAD(P)H dehydrogenase (quinone): YE1738.
- (S)-2-Acetolactate <=> (R)-Acetoin. (S)-2-Acetolactate <=> (R)-Acetoin + CO2 (R02948, EC 4.1.1.5). Catalysed by acetolactate decarboxylase: budA (YE4016).
- L-Valine <=> 3-Methyl-2-oxobutanoic acid. L-Valine + Pyruvate <=> 3-Methyl-2-oxobutanoic acid + L-Alanine (R01215, EC 2.6.1.66). Catalysed by valine--pyruvate aminotransferase: avtA (YE4161); alanine-synthesizing transaminase: aat (YE1341).
- 2-Oxoglutarate <=> Succinyl-CoA. 2-Oxoglutarate + CoA + NAD+ <=> Succinyl-CoA + CO2 + NADH + H+ (R08549, EC 1.2.1.105). Catalysed by 2-oxoglutarate dehydrogenase E1 component: sucA (YE2944); dihydrolipoyl dehydrogenase: YE0131, lpdA; 2-oxoglutarate dehydrogenase E2 component (dihydrolipoamide succinyltransferase): sucB (YE2943).
- L-Glutamate <=> 2-Oxoglutarate. 2 L-Glutamate + NADP+ <=> L-Glutamine + 2-Oxoglutarate + NADPH + H+ (R00114, EC 1.4.1.13). Catalysed by glutamate synthase (NADPH) large chain: gltB (YE3735); glutamate synthase (NADPH) small chain: gltD (YE3736).
- L-Glutamate <=> L-Glutamyl 5-phosphate. ATP + L-Glutamate <=> ADP + L-Glutamyl 5-phosphate (R00239, EC 2.7.2.11). Catalysed by glutamate 5-kinase: proB (YE3202).
- L-Glutamate <=> N-Acetyl-L-glutamate. Acetyl-CoA + L-Glutamate <=> CoA + N-Acetyl-L-glutamate (R00259, EC 2.3.1.1). Catalysed by amino-acid N-acetyltransferase: argA (YE3308).
- N-Acetyl-L-glutamate <=> N-Acetyl-L-glutamate 5-phosphate. ATP + N-Acetyl-L-glutamate <=> ADP + N-Acetyl-L-glutamate 5-phosphate (R02649, EC 2.7.2.8). Catalysed by acetylglutamate kinase: argB (YE0120).
- Uroporphyrinogen I <=> Coproporphyrinogen I. Uroporphyrinogen I <=> Coproporphyrinogen I + 4 CO2 (R04972, EC 4.1.1.37). Catalysed by uroporphyrinogen decarboxylase: hemE.
- Heme <=> Heme O. Heme + H2O + trans,trans-Farnesyl diphosphate <=> Heme O + Diphosphate (R07411, EC 2.5.1.141). Catalysed by heme o synthase: cyoE (YE3145).
- 3-Phospho-D-glycerate <=> 3-Phospho-D-glyceroyl phosphate. ATP + 3-Phospho-D-glycerate <=> ADP + 3-Phospho-D-glyceroyl phosphate (R01512, EC 2.7.2.3). Catalysed by phosphoglycerate kinase: pgk (YE3414).
- 3-Phospho-D-glycerate <=> 3-Phosphonooxypyruvate. 3-Phospho-D-glycerate + NAD+ <=> 3-Phosphonooxypyruvate + NADH + H+ (R01513, EC 1.1.1.95). Catalysed by D-3-phosphoglycerate dehydrogenase / 2-oxoglutarate reductase: YE2604, serA (YE3400).
- L-Serine <=> Pyruvate. L-Serine <=> Pyruvate + Ammonia (R00220, EC 4.3.1.17, 4.3.1.19). Catalysed by L-serine dehydratase: sdaB (YE1472), sdaA (YE1779); threonine dehydratase: ilvA (YE0152), tdcB (YE0336), YE4167.
- L-Serine <=> O-Phospho-L-serine. O-Phospho-L-serine + H2O <=> L-Serine + Orthophosphate (R00582, EC 3.1.3.3). Catalysed by phosphoserine phosphatase: serB (YE0578).
- O-Phospho-L-serine <=> 3-Phosphonooxypyruvate. O-Phospho-L-serine + 2-Oxoglutarate <=> 3-Phosphonooxypyruvate + L-Glutamate (R04173, EC 2.6.1.52). Catalysed by phosphoserine aminotransferase: serC (YE1537).
- L-Serine <=> L-Cysteine. L-Serine + Hydrogen sulfide <=> L-Cysteine + H2O (R00891, EC 4.2.1.22). Catalysed by cystathionine beta-synthase: uptG (YE1470).
- L-Serine <=> L-Cystathionine. L-Serine + L-Homocysteine <=> L-Cystathionine + H2O (R01290, EC 4.2.1.22). Catalysed by cystathionine beta-synthase: uptG.
- L-Cystathionine <=> L-Cysteine. L-Cystathionine + H2O <=> L-Cysteine + Ammonia + 2-Oxobutanoate (R01001, EC 4.4.1.1). Catalysed by cystathionine gamma-lyase: uptH (YE1469).
- L-Cystathionine <=> L-Homocysteine. L-Cystathionine + H2O <=> L-Homocysteine + Ammonia + Pyruvate (R01286, EC 4.4.1.13). Catalysed by cysteine-S-conjugate beta-lyase: metC (YE3647); cysteine-S-conjugate beta-lyase: YE2010.
- L-Homocysteine <=> L-Methionine. 5-Methyltetrahydrofolate + L-Homocysteine <=> Tetrahydrofolate + L-Methionine (R00946, EC 2.1.1.13). Catalysed by 5-methyltetrahydrofolate--homocysteine methyltransferase: metH (YE3875).
- 2-(2'-Methylthio)ethylmalic acid <=> 3-(2'-Methylthio)ethylmalic acid (R08620, EC 4.2.1.170). Catalysed by 3-isopropylmalate/(R)-2-methylmalate dehydratase large subunit: leuC.
- 2-Oxo-5-methylthiopentanoic acid <=> Homomethionine. 2-Oxo-5-methylthiopentanoic acid + L-Amino acid <=> Homomethionine + 2-Oxo acid (R08622, EC 2.6.1.-). Catalysed by branched-chain amino acid aminotransferase: ilvE.
- L-Homocysteine <=> L-Methionine. 5-Methyltetrahydropteroyltri-L-glutamate + L-Homocysteine <=> Tetrahydropteroyltri-L-glutamate + L-Methionine (R04405, EC 2.1.1.14). Catalysed by 5-methyltetrahydropteroyltriglutamate--homocysteine methyltransferase: metE (YE0249).
- D-Glycerate <=> 2-Phospho-D-glycerate. D-Glycerate + ATP <=> 2-Phospho-D-glycerate + ADP (R08572, EC 2.7.1.165). Catalysed by glycerate 2-kinase: glxK (YE0347).
- 2-Phospho-D-glycerate <=> Phosphoenolpyruvate. 2-Phospho-D-glycerate <=> Phosphoenolpyruvate + H2O (R00658, EC 4.2.1.11). Catalysed by enolase 1/2/3: eno (YE0747).
- 2-Phospho-D-glycerate <=> 3-Phospho-D-glycerate (R01518, EC 5.4.2.11, 5.4.2.12). Catalysed by 2,3-bisphosphoglycerate-dependent phosphoglycerate mutase: gpmA (YE2924); 2,3-bisphosphoglycerate-independent phosphoglycerate mutase: YE0077; 2,3-bisphosphoglycerate-dependent phosphoglycerate mutase: gpmB (YE0592).
- Ammonia <=> L-Glutamine. L-Glutamine + H2O <=> L-Glutamate + Ammonia (R00256, EC 3.5.1.2, 6.3.5.5). Catalysed by glutaminase: YE2500, YE3440, YE3691; carbamoyl-phosphate synthase large subunit: carB; carbamoyl-phosphate synthase small subunit: carA.
- L-Proline <=> (S)-1-Pyrroline-5-carboxylate. L-Proline + NAD+ <=> (S)-1-Pyrroline-5-carboxylate + NADH + H+ (R01248, EC 1.5.1.2). Catalysed by pyrroline-5-carboxylate reductase: proC (YE3434).
- L-Proline <=> (S)-1-Pyrroline-5-carboxylate. L-Proline + NADP+ <=> (S)-1-Pyrroline-5-carboxylate + NADPH + H+ (R01251, EC 1.5.1.2). Catalysed by pyrroline-5-carboxylate reductase: proC.
- L-Proline <=> (S)-1-Pyrroline-5-carboxylate. L-Proline + Quinone <=> (S)-1-Pyrroline-5-carboxylate + Hydroquinone (R01253, EC 1.5.5.2). Catalysed by RHH-type transcriptional regulator, proline utilization regulon repressor / proline dehydrogenase / delta 1-pyrroline-5-carboxylate dehydrogenase: putA (YE1933).
- ATP + Glycerol <=> ADP + sn-Glycerol 3-phosphate (R00847, EC 2.7.1.30). Catalysed by glycerol kinase: glpK (YE0099), YE0824.
- Links Glycerol and Glycerone. Glycerol + NAD+ <=> Glycerone + NADH + H+ (R01034, EC 1.1.1.6). Catalysed by glycerol dehydrogenase: gldA (YE0539).
- Links Triacylglycerol and 1,2-Diacyl-sn-glycerol. Triacylglycerol + H2O <=> 1,2-Diacyl-sn-glycerol + Fatty acid (R02250, EC 3.1.1.3). Catalysed by triacylglycerol lipase: YE1842.
- Phosphatidate <=> CDP-diacylglycerol. CDP-diacylglycerol + H2O <=> CMP + Phosphatidate (R01797, EC 3.6.1.26). Catalysed by CDP-diacylglycerol pyrophosphatase: cdh (YE4061).
- CDP-diacylglycerol <=> Phosphatidylserine. CDP-diacylglycerol + L-Serine <=> CMP + Phosphatidylserine (R01800, EC 2.7.8.8). Catalysed by CDP-diacylglycerol---serine O-phosphatidyltransferase: pssA (YE3248).
- Phosphatidylserine <=> Phosphatidylethanolamine. Phosphatidylserine <=> Phosphatidylethanolamine + CO2 (R02055, EC 4.1.1.65). Catalysed by phosphatidylserine decarboxylase: psd (YE0367).
- Phosphatidate <=> CDP-diacylglycerol. CTP + Phosphatidate <=> Diphosphate + CDP-diacylglycerol (R01799, EC 2.7.7.41). Catalysed by phosphatidate cytidylyltransferase: cdsA (YE3278).
- Phosphatidate <=> 1-Acyl-sn-glycerol 3-phosphate. Phosphatidate + CoA <=> 1-Acyl-sn-glycerol 3-phosphate + Acyl-CoA (R02241, EC 2.3.1.51). Catalysed by 1-acyl-sn-glycerol-3-phosphate acyltransferase: plsC (YE3655).
